Pathway: Aminoacyl-tRNA biosynthesis - Stenotrophomonas sp. LM091
KEGG pathway slm00970
Organism: Stenotrophomonas sp. LM091 (Prokaryotes > Bacteria > other Gammaproteobacteria > Stenotrophomonas)
Projected from a reference pathway through KEGG orthologs, so not all of it need apply to this organism.
Class: Genetic Information Processing > Translation

## Reactions
L-Tyrosine => L-Tyrosyl-tRNA(Tyr). ATP + L-Tyrosine + tRNA(Tyr) <=> AMP + Diphosphate + L-Tyrosyl-tRNA(Tyr) (R02918, EC 6.1.1.1). Catalysed by tyrosyl-tRNA synthetase: BIZ42_11065.
L-Alanine => L-Alanyl-tRNA. ATP + L-Alanine + tRNA(Ala) <=> AMP + Diphosphate + L-Alanyl-tRNA (R03038, EC 6.1.1.7). Catalysed by alanyl-tRNA synthetase: BIZ42_16670.
L-Arginine => L-Arginyl-tRNA(Arg). ATP + L-Arginine + tRNA(Arg) <=> AMP + Diphosphate + L-Arginyl-tRNA(Arg) (R03646, EC 6.1.1.19). Catalysed by arginyl-tRNA synthetase: BIZ42_10975.
L-Asparagine => L-Asparaginyl-tRNA(Asn). ATP + L-Asparagine + tRNA(Asn) <=> AMP + Diphosphate + L-Asparaginyl-tRNA(Asn) (R03648, EC 6.1.1.22). Catalysed by asparaginyl-tRNA synthetase: BIZ42_02565.
L-Cysteine => L-Cysteinyl-tRNA(Cys). ATP + L-Cysteine + tRNA(Cys) <=> AMP + Diphosphate + L-Cysteinyl-tRNA(Cys) (R03650, EC 6.1.1.16). Catalysed by cysteinyl-tRNA synthetase: BIZ42_03300.
L-Glutamine => Glutaminyl-tRNA. ATP + L-Glutamine + tRNA(Gln) <=> AMP + Diphosphate + Glutaminyl-tRNA (R03652, EC 6.1.1.18). Catalysed by glutaminyl-tRNA synthetase: BIZ42_12710.
Glycine => Glycyl-tRNA(Gly). ATP + Glycine + tRNA(Gly) <=> AMP + Diphosphate + Glycyl-tRNA(Gly) (R03654, EC 6.1.1.14). Catalysed by glycyl-tRNA synthetase alpha chain: BIZ42_09145; glycyl-tRNA synthetase beta chain: BIZ42_09140.
L-Histidine => L-Histidyl-tRNA(His). ATP + L-Histidine + tRNA(His) <=> AMP + Diphosphate + L-Histidyl-tRNA(His) (R03655, EC 6.1.1.21). Catalysed by histidyl-tRNA synthetase: BIZ42_18050.
L-Isoleucine => L-Isoleucyl-tRNA(Ile). ATP + L-Isoleucine + tRNA(Ile) <=> AMP + Diphosphate + L-Isoleucyl-tRNA(Ile) (R03656, EC 6.1.1.5). Catalysed by isoleucyl-tRNA synthetase: BIZ42_14800.
L-Leucine => L-Leucyl-tRNA. ATP + L-Leucine + tRNA(Leu) <=> AMP + Diphosphate + L-Leucyl-tRNA (R03657, EC 6.1.1.4). Catalysed by leucyl-tRNA synthetase: BIZ42_04175.
L-Lysine => L-Lysyl-tRNA. ATP + L-Lysine + tRNA(Lys) <=> AMP + Diphosphate + L-Lysyl-tRNA (R03658, EC 6.1.1.6). Catalysed by lysyl-tRNA synthetase, class II: BIZ42_18365.
L-Methionine => L-Methionyl-tRNA. ATP + L-Methionine + tRNA(Met) <=> AMP + Diphosphate + L-Methionyl-tRNA (R03659, EC 6.1.1.10). Catalysed by methionyl-tRNA synthetase: BIZ42_04240.
L-Methionyl-tRNA + 10-Formyltetrahydrofolate <=> Tetrahydrofolate + N-Formylmethionyl-tRNA (R03940, EC 2.1.2.9). Catalysed by methionyl-tRNA formyltransferase: BIZ42_07460.
L-Phenylalanine => L-Phenylalanyl-tRNA(Phe). ATP + L-Phenylalanine + tRNA(Phe) <=> AMP + Diphosphate + L-Phenylalanyl-tRNA(Phe) (R03660, EC 6.1.1.20). Catalysed by phenylalanyl-tRNA synthetase alpha chain: BIZ42_03635; phenylalanyl-tRNA synthetase beta chain: BIZ42_03630.
L-Proline => L-Prolyl-tRNA(Pro). ATP + L-Proline + tRNA(Pro) <=> AMP + Diphosphate + L-Prolyl-tRNA(Pro) (R03661, EC 6.1.1.15). Catalysed by prolyl-tRNA synthetase: BIZ42_12010.
L-Serine => L-Seryl-tRNA(Ser). ATP + L-Serine + tRNA(Ser) <=> AMP + Diphosphate + L-Seryl-tRNA(Ser) (R03662, EC 6.1.1.11). Catalysed by seryl-tRNA synthetase: BIZ42_02355.
L-Threonine => L-Threonyl-tRNA(Thr). ATP + L-Threonine + tRNA(Thr) <=> AMP + Diphosphate + L-Threonyl-tRNA(Thr) (R03663, EC 6.1.1.3). Catalysed by threonyl-tRNA synthetase: BIZ42_03655.
L-Tryptophan => L-Tryptophanyl-tRNA(Trp). ATP + L-Tryptophan + tRNA(Trp) <=> AMP + Diphosphate + L-Tryptophanyl-tRNA(Trp) (R03664, EC 6.1.1.2). Catalysed by tryptophanyl-tRNA synthetase: BIZ42_10695.
L-Valine => L-Valyl-tRNA(Val). ATP + L-Valine + tRNA(Val) <=> AMP + Diphosphate + L-Valyl-tRNA(Val) (R03665, EC 6.1.1.9). Catalysed by valyl-tRNA synthetase: BIZ42_12035.
L-Aspartate => L-Aspartyl-tRNA(Asp). tRNA(Asp) + L-Aspartate + ATP <=> L-Aspartyl-tRNA(Asp) + Diphosphate + AMP (R05577, EC 6.1.1.12). Catalysed by aspartyl-tRNA synthetase: BIZ42_05285.
L-Serine => L-Seryl-tRNA(Sec). ATP + L-Serine + tRNA(Sec) <=> AMP + Diphosphate + L-Seryl-tRNA(Sec) (R08218, EC 6.1.1.11). Catalysed by seryl-tRNA synthetase: BIZ42_02355.

## Other genes on the map
BIZ42_01500: tRNA-Ala [K14218]
BIZ42_01510: tRNA-Ala [K14218]
BIZ42_01520: tRNA-Ala [K14218]
BIZ42_01530: tRNA-Ala [K14218]
BIZ42_03470: tRNA-Ala [K14218]
BIZ42_09215: tRNA-Ala [K14218]
BIZ42_09240: tRNA-Ala [K14218]
BIZ42_11075: tRNA-Ala [K14218]
BIZ42_08390: tRNA-Arg [K14219]
BIZ42_13410: tRNA-Arg [K14219]
BIZ42_16715: tRNA-Arg [K14219]
BIZ42_16720: tRNA-Arg [K14219]
BIZ42_16725: tRNA-Arg [K14219]
BIZ42_17955: tRNA-Arg [K14219]
BIZ42_04145: tRNA-Asn [K14220]
BIZ42_16005: tRNA-Asn [K14220]
BIZ42_13470: tRNA-Asp [K14221]
BIZ42_13475: tRNA-Asp [K14221]
BIZ42_13480: tRNA-Asp [K14221]
BIZ42_16095: tRNA-Cys [K14222]
BIZ42_08035: tRNA-Gln [K14223]
BIZ42_12905: tRNA-Gln [K14223]
BIZ42_01505: tRNA-Glu [K14224]
BIZ42_01515: tRNA-Glu [K14224]
BIZ42_01525: tRNA-Glu [K14224]
BIZ42_01535: tRNA-Glu [K14224]
BIZ42_16855: tRNA-Glu [K14224]
BIZ42_05495: tRNA-Gly [K14225]
BIZ42_12950: tRNA-Gly [K14225]
BIZ42_16075: tRNA-Gly [K14225]
BIZ42_16085: tRNA-Gly [K14225]
BIZ42_16090: tRNA-Gly [K14225]
BIZ42_13415: tRNA-His [K14226]
BIZ42_00020: tRNA-Ile [K14227]
BIZ42_00130: tRNA-Ile [K14227]
BIZ42_09210: tRNA-Ile [K14227]
BIZ42_09235: tRNA-Ile [K14227]
BIZ42_11080: tRNA-Ile [K14227]
BIZ42_01555: tRNA-Leu [K14228]
BIZ42_03810: tRNA-Leu [K14228]
BIZ42_13435: tRNA-Leu [K14228]
BIZ42_15555: tRNA-Leu [K14228]
BIZ42_15560: tRNA-Leu [K14228]
BIZ42_15565: tRNA-Leu [K14228]
BIZ42_16435: tRNA-Leu [K14228]
BIZ42_05200: tRNA-Lys [K14229]
BIZ42_13420: tRNA-Lys [K14229]
BIZ42_13425: tRNA-Lys [K14229]
BIZ42_03730: tRNA-Met [K14230]
BIZ42_03735: tRNA-Met [K14230]
BIZ42_07395: tRNA-Met [K14230]
BIZ42_08030: tRNA-Met [K14230]
BIZ42_17225: tRNA-Met [K14230]
BIZ42_03495: tRNA-Phe [K14231]
BIZ42_03175: tRNA-Pro [K14232]
BIZ42_03180: tRNA-Pro [K14232]
BIZ42_03615: tRNA-Pro [K14232]
BIZ42_13405: tRNA-Pro [K14232]
BIZ42_02330: tRNA-Ser [K14233]
BIZ42_13520: tRNA-Ser [K14233]
BIZ42_13730: tRNA-Ser [K14233]
BIZ42_16680: tRNA-Ser [K14233]
BIZ42_10670: tRNA-Thr [K14234]
BIZ42_12955: tRNA-Thr [K14234]
BIZ42_14825: tRNA-Thr [K14234]
BIZ42_12965: tRNA-Trp [K14235]
BIZ42_12945: tRNA-Tyr [K14236]
BIZ42_13465: tRNA-Val [K14237]
BIZ42_13855: tRNA-Val [K14237]
BIZ42_16020: tRNA-Val [K14237]
